Glycine, serine, alanine, and threonine metabolism in Campylobacter coli LMG 23342
Subsystem of AGORA2 Campylobacter coli LMG 23342, a genome-scale metabolic model of Campylobacter coli LMG 23342, version 2.01. It holds 16 reactions and 18 genes.

- 3,4-Dihydroxypyridine + O-Acetyl-L-serine ⇌ 3-(3,4-Dihydroxypyridin-1-yl)-L-alanine + Acetate + 2 proton in the cytosol. O3-Acetyl-L-serine acetate-lyase (adding 3,4-dihydroxypyridin-1-yl), encoded by WP_002832447.1.
- O-Acetyl-L-serine + Pyrazole ⇌ Acetate + beta-Pyrazol-1-ylalanine + proton in the cytosol. O3-acetyl-L-serine:pyrazole 1-(2-amino-2-carboxyethyl)transferase, encoded by kdsA.
- L-aspartate + ATP → 4-Phospho-L-aspartate + ADP in the cytosol. aspartate kinase, irreversible, encoded by 887305.3.169.peg.
- L-Aspartate 4-semialdehyde + Nicotinamide adenine dinucleotide phosphate + hydrogenphosphate ⇌ 4-Phospho-L-aspartate + proton + Nicotinamide adenine dinucleotide phosphate - reduced in the cytosol. aspartate-semialdehyde dehydrogenase (EC 1.2.1.11), encoded by 887305.3.595_2.peg.
- Choline + Nicotinamide adenine dinucleotide → betaine aldehyde + proton + Nicotinamide adenine dinucleotide - reduced in the cytosol. choline dehydrogenase (EC 1.1.1.-, 1.1.1.1), encoded by CCO78_RS00435 or WP_002832443.1.
- S-Aminomethyldihydrolipoylprotein + 5,6,7,8-Tetrahydrofolate → Dihydrolipolprotein + 5,10-Methylenetetrahydrofolate + Ammonium in the cytosol. glycine cleavage complex (EC 2.1.2.10), encoded by CCO78_RS01645 or WP_002778539.1.
- L-serine + 5,6,7,8-Tetrahydrofolate ⇌ Glycine + Water + 5,10-Methylenetetrahydrofolate in the cytosol. Glycine Hydroxymethyltransferase, Reversible (EC 2.1.2.1), encoded by 887305.3.256.peg.
- L-homoserine + Nicotinamide adenine dinucleotide ⇌ L-Aspartate 4-semialdehyde + proton + Nicotinamide adenine dinucleotide - reduced in the cytosol. homoserine dehydrogenase (NADH) (EC 1.1.1.3), encoded by 887305.3.1328.peg.
- L-homoserine + Nicotinamide adenine dinucleotide phosphate ⇌ L-Aspartate 4-semialdehyde + proton + Nicotinamide adenine dinucleotide phosphate - reduced in the cytosol. homoserine dehydrogenase (NADPH) (EC 1.1.1.3), encoded by 887305.3.1328.peg.
- ATP + L-homoserine → ADP + proton + O-phosphonato-L-homoserine(2-) in the cytosol. homoserine kinase (EC 2.7.1.39), encoded by 887305.3.373_6.peg.
- Water + O-phosphonato-L-homoserine(2-) → hydrogenphosphate + L-threonine in the cytosol. Threonine Synthase (EC 4.2.3.1), encoded by 887305.3.1634.peg.
- L-threonine → 2-Oxobutanoate + Ammonium in the cytosol. L-Threonine Deaminase (EC 4.3.1.19), encoded by 887305.3.1312_1.peg.
- Water + proton + O-Carbamoyl-L-serine ⇌ Carbon dioxide + 2 Ammonium + Pyruvate in the cytosol. O-carbamoyl-L-serine ammonia-lyase (decarboxylating; pyruvate-forming), encoded by WP_002833661.1.
- 3-Phospho-D-glycerate + Nicotinamide adenine dinucleotide ⇌ 3-phosphonatooxypyruvate(3-) + proton + Nicotinamide adenine dinucleotide - reduced in the cytosol. 3-Phospho-D-glycerateNAD+ 2-oxidoreductase (EC 1.1.1.95), encoded by 887305.3.694.peg.
- 3-phosphonatooxypyruvate(3-) + L-glutamate → 2-Oxoglutarate + O-Phospho-L-serine in the cytosol. Phosphoserine Transaminase (EC 2.6.1.52), encoded by 887305.3.754_2.peg.
- Water + O-Phospho-L-serine → hydrogenphosphate + L-serine in the cytosol. Phosphoserine Phosphatase (L-Serine) (EC 3.1.3.3), encoded by 887305.3.1406_4.peg or 887305.3.804_4.peg.